# Naphthalene degradation - Synechococcus sp. CBW1002
KEGG pathway synz00626
Organism: Synechococcus sp. CBW1002 (Prokaryotes > Bacteria > Cyanobacteriota > Synechococcus)
The steps and any description are KEGG's general ones. This genome's genes are matched to them by orthology.
Only part of this genome's gene assignments is listed here.
Class: Metabolism > Xenobiotics biodegradation and metabolism

Reactions:
1-Hydroxymethylnaphthalene => 1-Naphthaldehyde. 1-Hydroxymethylnaphthalene + NAD+ <=> 1-Naphthaldehyde + NADH + H+ (R06917, EC 1.1.1.1). Catalysed by S-(hydroxymethyl)glutathione dehydrogenase / alcohol dehydrogenase: H8F24_04455.
(2-Naphthyl)methanol => 2-Naphthaldehyde. (2-Naphthyl)methanol + NAD+ <=> 2-Naphthaldehyde + NADH + H+ (R06927, EC 1.1.1.1). Catalysed by S-(hydroxymethyl)glutathione dehydrogenase / alcohol dehydrogenase: H8F24_04455.
